One subsystem of Path2Models BMID000000141695, a genome-scale metabolic model of Rickettsia rickettsii str. Hino: 1 reaction and 1 gene.
The model assigns no subsystems; reactions are grouped by the KEGG pathway of their KEGG reaction, so a group may be only a fragment of its pathway. Arrows are two-way because the pipeline did not curate directions.

reaction | equation | compartment | EC | gene rule | PMID
UDP-glucose:NAD+ 6-oxidoreductase | H2O + UDP-D-glucose(2-) + 2 NAD(+) ⇌ 3 H(+) + 2 NADH(2-) + UDP-alpha-D-glucuronate(3-) | intracellular | 1.1.1.22 | RPJ_06635 | -

Subsystem: Ascorbate and aldarate metabolism